Path2Models BMID000000140315: genome-scale metabolic model of Buchnera aphidicola subsp. Acyrthosiphon pisum (strain JF98)
Generated automatically from KEGG and MetaCyc with the SuBliMinaL Toolbox for the Path2Models project (PMID 24180668). The file also holds 618 placeholder transport steps without genes, one for each metabolite, which are not listed.

The model has 498 reactions, 1179 metabolites and 425 genes. Metabolites by compartment: intracellular 574, extracellular 572, biomass 33.
The model assigns no subsystems; reactions are grouped by the KEGG pathway of their KEGG reaction, so a group may be only a fragment of its pathway. Arrows are two-way because the pipeline did not curate directions.

Subsystems (reactions, genes):
- Reactions with no subsystem: 98, 109
- Purine metabolism: 43, 38
- Fatty acid biosynthesis: 41, 6
- Pyrimidine metabolism: 33, 36
- Phenylalanine, tyrosine and tryptophan biosynthesis: 25, 23
- Aminoacyl-tRNA biosynthesis: 22, 37
- Glycolysis / Gluconeogenesis: 20, 22
- One carbon pool by folate: 20, 14
- Pentose phosphate pathway: 15, 18
- Cysteine and methionine metabolism: 15, 14
- Valine, leucine and isoleucine biosynthesis: 15, 13
- Pyruvate metabolism: 14, 13
- Glycine, serine and threonine metabolism: 14, 16
- Terpenoid backbone biosynthesis: 13, 15
- Methane metabolism: 12, 15
- Arginine and proline metabolism: 12, 16
- Pantothenate and CoA biosynthesis: 12, 16
- Lysine biosynthesis: 12, 14
- Sulfur metabolism: 11, 14
- Peptidoglycan biosynthesis: 11, 14
- Biotin metabolism: 11, 9
- Amino sugar and nucleotide sugar metabolism: 10, 12
- Histidine metabolism: 10, 14
- Riboflavin metabolism: 10, 13
- Porphyrin and chlorophyll metabolism: 10, 8
- Citrate cycle (TCA cycle): 9, 5
- Carbon fixation in photosynthetic organisms: 9, 12
- Carbon fixation pathways in prokaryotes: 9, 12
- Nicotinate and nicotinamide metabolism: 9, 8
- Valine, leucine and isoleucine degradation: 7, 7
- Alanine, aspartate and glutamate metabolism: 7, 15
- Glutathione metabolism: 7, 7
- Folate biosynthesis: 7, 3
- Biosynthesis of unsaturated fatty acids: 6, 5
- Fructose and mannose metabolism: 4, 5
- Inositol phosphate metabolism: 4, 3
- Phenylalanine metabolism: 4, 1
- Thiamine metabolism: 4, 5
- Starch and sucrose metabolism: 3, 3
- Glyoxylate and dicarboxylate metabolism: 3, 3
- Butanoate metabolism: 3, 5
- Tyrosine metabolism: 3, 1
- Selenocompound metabolism: 3, 3
- D-Glutamine and D-glutamate metabolism: 3, 6
- Nitrogen metabolism: 3, 2
- Glucosinolate biosynthesis: 3, 3
- Lysine degradation: 2, 2
- Tropane, piperidine and pyridine alkaloid biosynthesis: 2, 1
- Isoquinoline alkaloid biosynthesis: 2, 1
- Lipopolysaccharide biosynthesis: 2, 1
- Taurine and hypotaurine metabolism: 2, 3
- Glycerophospholipid metabolism: 2, 2
- Pentose and glucuronate interconversions: 1, 2
- Cyanoamino acid metabolism: 1, 2
- C5-Branched dibasic acid metabolism: 1, 3
- Ubiquinone and other terpenoid-quinone biosynthesis: 1, 1
- Novobiocin biosynthesis: 1, 1
- Streptomycin biosynthesis: 1, 1
- beta-Alanine metabolism: 1, 2
- Fatty acid elongation: 1, 1
- Zeatin biosynthesis: 1, 1
- Biosynthesis of ansamycins: 1, 1

Biomass reaction BIOMASS_REACTION: glycine + L-tyrosine zwitterion + L-aspartate(1-) + L-lysinium(1+) + L-threonine zwitterion + L-isoleucine zwitterion + L-leucine zwitterion + L-valine zwitterion + L-argininium(1+) + L-asparagine zwitterion + glutamate(1-) + L-glutamine zwitterion + L-proline + L-histidine zwitterion + L-alanine zwitterion + L-serine + L-cysteine zwitterion + L-methionine zwitterion + L-phenylalanine + L-tryptophan zwitterion + AMP + GMP(3-) + CMP + UMP(2-) + dAMP + dGMP(2-) + dCMP(2-) + dTMP + glycogen + ATP => ADP + phosphate + biomass